sf301 (PaulineGHG/aucomana): pyruvate fermentation to propanoate I
Organism: an organism or community that the file does not name
5 reactions and 13 genes.

1. fumarase B, fumarate hydratase Class I
   (S)-malate ⇌ H2O + fumarate  (cytosol)
   Genes: (SF4101) or (SF1634) or (SF1635)

2. fumarate reductase, anaerobic
   a menaquinol + fumarate ⇌ a menaquinone + succinate  (cytosol)
   Genes: (SF4309) or (SF4311) or (SF4312) or (SF4310)

3. Propanoyl-CoA: succinate CoA-transferase
   propanoyl-CoA + succinate ⇌ propanoate + succinyl-CoA  (cytosol)
   Genes: predicted_ECIAI1_3040_vs_AE005674.2

4. methylmalonyl-CoA mutase (MCM)
   (R)-methylmalonyl-CoA ⇌ succinyl-CoA  (cytosol)
   Genes: SF2902

5. malate dehydrogenase
   (S)-malate + NAD+ ⇌ oxaloacetate + NADH + H+  (cytosol)
   Genes: (SF3276) or (SF1746) or (SF0751) or (SF3619)

Genes: SF4101, SF1634, SF1635, SF3276, SF1746, SF0751, SF3619, SF2902, SF4309, SF4311, SF4312, SF4310, predicted_ECIAI1_3040_vs_AE005674.2